One subsystem of bin19.mdl (vicru93/Community-scale-metabolic-modelling-in-AD), a genome-scale metabolic model of an organism or community that the file does not name: 7 reactions and 4 genes.
The model file names no subsystems; reactions are grouped by the subsystem or pathway that their identifiers have in BiGG, VMH, KEGG or MetaCyc, so a group may be only a fragment of its pathway.

1. acyl-[acyl-carrier-protein] synthetase  (n-C16:1), EC 6.2.1.20
   ATP + ACP + hexadecenoate -> PPi + AMP + 2 H+ + Hexadecenoyl-ACP  (cytosol)
   Genes: bin19.fa_assembly.RAST.CDS.172_mRNA and bin19.fa_assembly.RAST.CDS.172

2. 3-hydroxyacyl-[acyl-carrier-protein] dehydratase (n-C12:1), EC 4.2.1.61
   (R)-3-hydroxy-cis-dodec-5-enoyl-[acyl-carrier protein] <-> H2O + trans-3-cis-5-dodecenoyl-[acyl-carrier protein]  (cytosol)
   Genes: bin19.fa_assembly.RAST.CDS.36 and bin19.fa_assembly.RAST.CDS.1358

3. laurate-[acyl-carrier-protein] ligase, EC 6.2.1.20
   ATP + ddca + ACP -> PPi + AMP + H+ + Dodecanoyl-ACP  (cytosol)
   Genes: bin19.fa_assembly.RAST.CDS.172_mRNA and bin19.fa_assembly.RAST.CDS.172

4. 3-hydroxyacyl-[acyl-carrier-protein] dehydratase (n-C18:0), EC 4.2.1.61
   R-3-Hydroxyoctadecanoyl-acyl-carrierprotein- <-> H2O + trans-octadec-2-enoyl-[acyl-carrier protein]  (cytosol)
   Genes: bin19.fa_assembly.RAST.CDS.36 and bin19.fa_assembly.RAST.CDS.1358

5. acyl-[acyl-carrier-protein] synthetase  (n-C14:1), EC 6.2.1.20
   ATP + ACP + tetradecenoate -> PPi + AMP + 2 H+ + Tetradecenoyl-ACP  (cytosol)
   Genes: bin19.fa_assembly.RAST.CDS.172_mRNA and bin19.fa_assembly.RAST.CDS.172

6. 3-hydroxyacyl-[acyl-carrier-protein] dehydratase (n-C14:1), EC 4.2.1.61
   (R)-3-hydroxy-cis-myristol-7-eoyl-[acyl-carrier protein] <-> H2O + trans-3-cis-7-myristoleoyl-[acyl-carrier protein]  (cytosol)
   Genes: bin19.fa_assembly.RAST.CDS.36 and bin19.fa_assembly.RAST.CDS.1358

7. fatty-acid-CoA thioesterase (octanoate)
   H2O + Octanoyl-CoA -> octanoate + CoA + H+  (cytosol)

Genes: bin19.fa_assembly.RAST.CDS.172_mRNA, bin19.fa_assembly.RAST.CDS.172, bin19.fa_assembly.RAST.CDS.36, bin19.fa_assembly.RAST.CDS.1358

Subsystem: Cell Envelope Biosynthesis